Path2Models BMID000000140957: Xylene degradation
Organism: Saccharopolyspora erythraea (strain NRRL 23338)
9 reactions and 11 genes.
The model assigns no subsystems; reactions are grouped by the KEGG pathway of their KEGG reaction, so a group may be only a fragment of its pathway. Arrows are two-way because the pipeline did not curate directions.

1. R05247 (MNXR15981_i), EC 1.13.11.-, 1.14.12.-
   H(+) + NADH(2-) + dioxygen + p-cumate <-> cis-5,6-dihydroxy-4-isopropylcyclohexa-1,3-dienecarboxylate + NAD(+)  (intracellular)
   Genes: SACE_RS13765 [SACE_2839] or SACE_RS15250 [SACE_3145] or SACE_RS15255 [SACE_3146] or SACE_RS16645 [SACE_3433] or SACE_RS21740 [SACE_4486] or SACE_RS21865 [SACE_4511] or SACE_RS26885 [SACE_5609]

2. R05290 (MNXR55868_i), EC 1.14.12.-, 1.14.12.10
   H(+) + NADH(2-) + p-toluate + dioxygen <-> cis-1,2-dihydroxy-4-methylcyclohexa-3,5-diene-1-carboxylate + NAD(+)  (intracellular)
   Genes: benC [SACE_4377] or benB [SACE_4378] or benA [SACE_4379]

3. R05291 (MNXR59820_i), EC 1.14.12.-
   H(+) + p-toluate + dioxygen + NADPH <-> cis-1,2-dihydroxy-4-methylcyclohexa-3,5-diene-1-carboxylate + NADP(+)  (intracellular)
   Genes: benC [SACE_4377] or benB [SACE_4378] or benA [SACE_4379]

4. R05664 (MNXR16249_i), EC 1.2.1.28, 1.2.1.7
   H2O + m-tolualdehyde + NADP(+) <-> H(+) + H(+) + m-toluate + NADPH  (intracellular)
   Genes: SACE_RS15245 [SACE_3144]

5. R05665 (MNXR31928_i), EC 1.14.12.-, 1.14.12.10
   H(+) + NADH(2-) + dioxygen + m-toluate <-> NAD(+) + 1,2-Dihydroxy-3-methylcyclohexa-3,5-dienecarboxylate  (intracellular)
   Genes: benC [SACE_4377] or benB [SACE_4378] or benA [SACE_4379]

6. R05428 (MNXR16097_i), EC 1.14.12.-
   H(+) + NADH(2-) + dioxygen + o-toluate <-> 1,6-dihydroxy-2-methylcyclohexa-2,4-diene-1-carboxylate + NAD(+)  (intracellular)
   Genes: benC [SACE_4377] or benB [SACE_4378] or benA [SACE_4379]

7. acetaldehyde:NAD+ oxidoreductase (CoA-acetylating) (MNXR353_i), EC 1.2.1.10
   H(+) + NADH(2-) + acetyl-CoA(4-) <-> CoA + acetaldehyde + NAD(+)  (intracellular)

8. R05663 (MNXR16248_i), EC 1.2.1.28, 1.2.1.7
   H2O + NADP(+) + o-tolualdehyde <-> H(+) + H(+) + NADPH + o-toluate  (intracellular)
   Genes: SACE_RS15245 [SACE_3144]

9. p-Methylbenzaldehyde:NADP+ oxidoreductase (MNXR16010_i), EC 1.2.1.28, 1.2.1.7
   H2O + p-tolualdehyde + NADP(+) <-> H(+) + H(+) + p-toluate + NADPH  (intracellular)
   Genes: SACE_RS15245 [SACE_3144]